Starch and sucrose metabolism in Kosakonia sacchari SP1
Subsystem of EMBL GEMs Kosakonia sacchari SP1, a genome-scale metabolic model of Kosakonia sacchari SP1. It holds 4 reactions and 4 genes.
The model file names no subsystems; reactions are grouped by the subsystem or pathway that their identifiers have in BiGG, VMH, KEGG or MetaCyc, so a group may be only a fragment of its pathway.

1. Beta-glucosidase (BGLA), EC 3.2.1.74
   H2O + Cellobiose → 2 D-Glucose  (cytosol)
   Genes: C813_RS35930 [WP_017456566_1]

2. Beta-fructofuranosidase (FFSD1r)
   H2O + Alpha,alpha'-Trehalose 6-phosphate → D-Fructose + D-Glucose 6-phosphate  (cytosol)
   Genes: C813_RS06055 [WP_017458086_1]

3. Maltose 6  phosphate glucosidase (MAL6PG), EC 3.2.1.122
   H2O + Maltose 6'-phosphate → D-Glucose 6-phosphate + D-Glucose  (cytosol)
   Genes: C813_RS29235 [WP_017459000_1]

4. Alpha,alpha-trehalase (TREHe), EC 3.2.1.28
   H2O + Trehalose → 2 D-Glucose  (extracellular space)
   Genes: C813_RS32685 [WP_017457008_1]

Genes: C813_RS35930, C813_RS06055, C813_RS29235, C813_RS32685